ecModel (SysBioChalmers/EnzymeConstrained_humanModels): Transport (part 33 of 100)
Organism: Homo sapiens
21240 reactions and 2308 genes.
The model file names no subsystems; reactions are grouped by the subsystem or pathway that their identifiers have in BiGG, VMH, KEGG or MetaCyc, so a group may be only a fragment of its pathway.

- 1.87688e-05 prot_P55084 [extracellular] + pmet_HMR_3110 [mitochondria] => acetyl-CoA [mitochondria] + eicosanoyl-CoA [mitochondria]. (No2), encoded by HADHB.
- 1.87688e-05 prot_P42765 [extracellular] + pmet_HMR_3110 [mitochondria] => acetyl-CoA [mitochondria] + eicosanoyl-CoA [mitochondria]. (No3), encoded by ACAA2.
- 6.82501e-06 prot_P49748 [extracellular] + pmet_HMR_3111 [mitochondria] => (2E)-eicosenoyl-CoA [mitochondria] + FADH2 [mitochondria]. (No1), encoded by ACADVL.
- 0.000123457 prot_P28330 [extracellular] + pmet_HMR_3111 [mitochondria] => (2E)-eicosenoyl-CoA [mitochondria] + FADH2 [mitochondria]. (No2), encoded by ACADL.
- 1.44676e-05 prot_P11310 [extracellular] + pmet_HMR_3111 [mitochondria] => (2E)-eicosenoyl-CoA [mitochondria] + FADH2 [mitochondria]. (No3), encoded by ACADM.
- 2.86369e-08 prot_Q9H845 [extracellular] + pmet_HMR_3111 [mitochondria] => (2E)-eicosenoyl-CoA [mitochondria] + FADH2 [mitochondria]. (No4), encoded by ACAD9.
- 2.38368e-06 prot_P40939 [extracellular] + pmet_HMR_3112 [mitochondria] => 3-hydroxyeicosanoyl-CoA [mitochondria]. (No1), encoded by HADHA.
- 4.90167e-08 prot_P30084 [extracellular] + pmet_HMR_3112 [mitochondria] => 3-hydroxyeicosanoyl-CoA [mitochondria]. (No2), encoded by ECHS1.
- 1.52877e-07 prot_Q99714 [extracellular] + pmet_HMR_3113 [mitochondria] => 3-oxoeicosanoyl-CoA [mitochondria] + H+ [mitochondria] + NADH [mitochondria]. (No1), encoded by HSD17B10.
- 2.38368e-06 prot_P40939 [extracellular] + pmet_HMR_3113 [mitochondria] => 3-oxoeicosanoyl-CoA [mitochondria] + H+ [mitochondria] + NADH [mitochondria]. (No2), encoded by HADHA.
- 1.52877e-07 prot_Q16836 [extracellular] + pmet_HMR_3113 [mitochondria] => 3-oxoeicosanoyl-CoA [mitochondria] + H+ [mitochondria] + NADH [mitochondria]. (No3), encoded by HADH.
- 2.38368e-06 prot_P40939 [extracellular] + pmet_HMR_3114 [mitochondria] => acetyl-CoA [mitochondria] + stearoyl-CoA [mitochondria]. (No1), encoded by HADHA.
- 1.87688e-05 prot_P55084 [extracellular] + pmet_HMR_3114 [mitochondria] => acetyl-CoA [mitochondria] + stearoyl-CoA [mitochondria]. (No2), encoded by HADHB.
- 1.87688e-05 prot_P42765 [extracellular] + pmet_HMR_3114 [mitochondria] => acetyl-CoA [mitochondria] + stearoyl-CoA [mitochondria]. (No3), encoded by ACAA2.
- 6.82501e-06 prot_P49748 [extracellular] + pmet_HMR_3115 [mitochondria] => (2E)-octadecenoyl-CoA [mitochondria] + FADH2 [mitochondria]. (No1), encoded by ACADVL.
- 0.000123457 prot_P28330 [extracellular] + pmet_HMR_3115 [mitochondria] => (2E)-octadecenoyl-CoA [mitochondria] + FADH2 [mitochondria]. (No2), encoded by ACADL.
- 1.44676e-05 prot_P11310 [extracellular] + pmet_HMR_3115 [mitochondria] => (2E)-octadecenoyl-CoA [mitochondria] + FADH2 [mitochondria]. (No3), encoded by ACADM.
- 2.86369e-08 prot_Q9H845 [extracellular] + pmet_HMR_3115 [mitochondria] => (2E)-octadecenoyl-CoA [mitochondria] + FADH2 [mitochondria]. (No4), encoded by ACAD9.
- 2.38368e-06 prot_P40939 [extracellular] + pmet_HMR_3116 [mitochondria] => 3-hydroxyoctadecanoyl-CoA [mitochondria]. (No1), encoded by HADHA.
- 4.90167e-08 prot_P30084 [extracellular] + pmet_HMR_3116 [mitochondria] => 3-hydroxyoctadecanoyl-CoA [mitochondria]. (No2), encoded by ECHS1.
- 1.52877e-07 prot_Q99714 [extracellular] + pmet_HMR_3117 [mitochondria] => 3-oxooctadecanoyl-CoA [mitochondria] + H+ [mitochondria] + NADH [mitochondria]. (No1), encoded by HSD17B10.
- 2.38368e-06 prot_P40939 [extracellular] + pmet_HMR_3117 [mitochondria] => 3-oxooctadecanoyl-CoA [mitochondria] + H+ [mitochondria] + NADH [mitochondria]. (No2), encoded by HADHA.
- 1.52877e-07 prot_Q16836 [extracellular] + pmet_HMR_3117 [mitochondria] => 3-oxooctadecanoyl-CoA [mitochondria] + H+ [mitochondria] + NADH [mitochondria]. (No3), encoded by HADH.
- 2.38368e-06 prot_P40939 [extracellular] + pmet_HMR_3118 [mitochondria] => acetyl-CoA [mitochondria] + palmitoyl-CoA [mitochondria]. (No1), encoded by HADHA.
- 1.87688e-05 prot_P55084 [extracellular] + pmet_HMR_3118 [mitochondria] => acetyl-CoA [mitochondria] + palmitoyl-CoA [mitochondria]. (No2), encoded by HADHB.
- 1.87688e-05 prot_P42765 [extracellular] + pmet_HMR_3118 [mitochondria] => acetyl-CoA [mitochondria] + palmitoyl-CoA [mitochondria]. (No3), encoded by ACAA2.
- 0.000128008 prot_P49748 [extracellular] + pmet_HMR_3121 [mitochondria] => (2E)-hexadecenoyl-CoA [mitochondria] + FADH2 [mitochondria]. (No1), encoded by ACADVL.
- 0.000128008 prot_P28330 [extracellular] + pmet_HMR_3121 [mitochondria] => (2E)-hexadecenoyl-CoA [mitochondria] + FADH2 [mitochondria]. (No2), encoded by ACADL.
- 1.44676e-05 prot_P11310 [extracellular] + pmet_HMR_3121 [mitochondria] => (2E)-hexadecenoyl-CoA [mitochondria] + FADH2 [mitochondria]. (No3), encoded by ACADM.
- 2.86369e-08 prot_Q9H845 [extracellular] + pmet_HMR_3121 [mitochondria] => (2E)-hexadecenoyl-CoA [mitochondria] + FADH2 [mitochondria]. (No4), encoded by ACAD9.
- 2.38368e-06 prot_P40939 [extracellular] + pmet_HMR_3122 [mitochondria] => (S)-3-hydroxyhexadecanoyl-CoA [mitochondria]. (No1), encoded by HADHA.
- 4.90167e-08 prot_P30084 [extracellular] + pmet_HMR_3122 [mitochondria] => (S)-3-hydroxyhexadecanoyl-CoA [mitochondria]. (No2), encoded by ECHS1.
- 1.52877e-07 prot_Q99714 [extracellular] + pmet_HMR_3123 [mitochondria] => 3-oxopalmitoyl-CoA [mitochondria] + H+ [mitochondria] + NADH [mitochondria]. (No1), encoded by HSD17B10.
- 2.38368e-06 prot_P40939 [extracellular] + pmet_HMR_3123 [mitochondria] => 3-oxopalmitoyl-CoA [mitochondria] + H+ [mitochondria] + NADH [mitochondria]. (No2), encoded by HADHA.
- 1.52877e-07 prot_Q16836 [extracellular] + pmet_HMR_3123 [mitochondria] => 3-oxopalmitoyl-CoA [mitochondria] + H+ [mitochondria] + NADH [mitochondria]. (No3), encoded by HADH.
- 2.38368e-06 prot_P40939 [extracellular] + pmet_HMR_3125 [mitochondria] => acetyl-CoA [mitochondria] + myristoyl-CoA [mitochondria]. (No1), encoded by HADHA.
- 1.87688e-05 prot_P55084 [extracellular] + pmet_HMR_3125 [mitochondria] => acetyl-CoA [mitochondria] + myristoyl-CoA [mitochondria]. (No2), encoded by HADHB.
- 1.87688e-05 prot_P42765 [extracellular] + pmet_HMR_3125 [mitochondria] => acetyl-CoA [mitochondria] + myristoyl-CoA [mitochondria]. (No3), encoded by ACAA2.
- 6.82501e-06 prot_P49748 [extracellular] + pmet_HMR_3128 [mitochondria] => (2E)-tetradecenoyl-CoA [mitochondria] + FADH2 [mitochondria]. (No1), encoded by ACADVL.
- 0.000123457 prot_P28330 [extracellular] + pmet_HMR_3128 [mitochondria] => (2E)-tetradecenoyl-CoA [mitochondria] + FADH2 [mitochondria]. (No2), encoded by ACADL.
- 1.44676e-05 prot_P11310 [extracellular] + pmet_HMR_3128 [mitochondria] => (2E)-tetradecenoyl-CoA [mitochondria] + FADH2 [mitochondria]. (No3), encoded by ACADM.
- 2.86369e-08 prot_Q9H845 [extracellular] + pmet_HMR_3128 [mitochondria] => (2E)-tetradecenoyl-CoA [mitochondria] + FADH2 [mitochondria]. (No4), encoded by ACAD9.
- 2.38368e-06 prot_P40939 [extracellular] + pmet_HMR_3129 [mitochondria] => (S)-3-hydroxytetradecanoyl-CoA [mitochondria]. (No1), encoded by HADHA.
- 4.90167e-08 prot_P30084 [extracellular] + pmet_HMR_3129 [mitochondria] => (S)-3-hydroxytetradecanoyl-CoA [mitochondria]. (No2), encoded by ECHS1.
- 1.52877e-07 prot_Q99714 [extracellular] + pmet_HMR_3130 [mitochondria] => 3-oxotetradecanoyl-CoA [mitochondria] + H+ [mitochondria] + NADH [mitochondria]. (No1), encoded by HSD17B10.
- 2.38368e-06 prot_P40939 [extracellular] + pmet_HMR_3130 [mitochondria] => 3-oxotetradecanoyl-CoA [mitochondria] + H+ [mitochondria] + NADH [mitochondria]. (No2), encoded by HADHA.
- 1.52877e-07 prot_Q16836 [extracellular] + pmet_HMR_3130 [mitochondria] => 3-oxotetradecanoyl-CoA [mitochondria] + H+ [mitochondria] + NADH [mitochondria]. (No3), encoded by HADH.
- 2.38368e-06 prot_P40939 [extracellular] + pmet_HMR_3132 [mitochondria] => acetyl-CoA [mitochondria] + lauroyl-CoA [mitochondria]. (No1), encoded by HADHA.
- 1.87688e-05 prot_P55084 [extracellular] + pmet_HMR_3132 [mitochondria] => acetyl-CoA [mitochondria] + lauroyl-CoA [mitochondria]. (No2), encoded by HADHB.
- 1.87688e-05 prot_P42765 [extracellular] + pmet_HMR_3132 [mitochondria] => acetyl-CoA [mitochondria] + lauroyl-CoA [mitochondria]. (No3), encoded by ACAA2.
- 6.82501e-06 prot_P49748 [extracellular] + pmet_HMR_3135 [mitochondria] => (2E)-dodecenoyl-CoA [mitochondria] + FADH2 [mitochondria]. (No1), encoded by ACADVL.
- 0.000123457 prot_P28330 [extracellular] + pmet_HMR_3135 [mitochondria] => (2E)-dodecenoyl-CoA [mitochondria] + FADH2 [mitochondria]. (No2), encoded by ACADL.
- 1.44676e-05 prot_P11310 [extracellular] + pmet_HMR_3135 [mitochondria] => (2E)-dodecenoyl-CoA [mitochondria] + FADH2 [mitochondria]. (No3), encoded by ACADM.
- 2.86369e-08 prot_Q9H845 [extracellular] + pmet_HMR_3135 [mitochondria] => (2E)-dodecenoyl-CoA [mitochondria] + FADH2 [mitochondria]. (No4), encoded by ACAD9.
- 2.38368e-06 prot_P40939 [extracellular] + pmet_HMR_3136 [mitochondria] => (S)-3-hydroxydodecanoyl-CoA [mitochondria]. (No1), encoded by HADHA.
- 4.90167e-08 prot_P30084 [extracellular] + pmet_HMR_3136 [mitochondria] => (S)-3-hydroxydodecanoyl-CoA [mitochondria]. (No2), encoded by ECHS1.
- 1.52877e-07 prot_Q99714 [extracellular] + pmet_HMR_3137 [mitochondria] => 3-oxododecanoyl-CoA [mitochondria] + H+ [mitochondria] + NADH [mitochondria]. (No1), encoded by HSD17B10.
- 2.38368e-06 prot_P40939 [extracellular] + pmet_HMR_3137 [mitochondria] => 3-oxododecanoyl-CoA [mitochondria] + H+ [mitochondria] + NADH [mitochondria]. (No2), encoded by HADHA.
- 1.52877e-07 prot_Q16836 [extracellular] + pmet_HMR_3137 [mitochondria] => 3-oxododecanoyl-CoA [mitochondria] + H+ [mitochondria] + NADH [mitochondria]. (No3), encoded by HADH.
- 2.38368e-06 prot_P40939 [extracellular] + pmet_HMR_3139 [mitochondria] => acetyl-CoA [mitochondria] + decanoyl-CoA [mitochondria]. (No1), encoded by HADHA.
- 1.87688e-05 prot_P55084 [extracellular] + pmet_HMR_3139 [mitochondria] => acetyl-CoA [mitochondria] + decanoyl-CoA [mitochondria]. (No2), encoded by HADHB.
- 1.87688e-05 prot_P42765 [extracellular] + pmet_HMR_3139 [mitochondria] => acetyl-CoA [mitochondria] + decanoyl-CoA [mitochondria]. (No3), encoded by ACAA2.
- 2.37417e-05 prot_P11310 [extracellular] + pmet_HMR_3142 [mitochondria] => (2E)-decenoyl-CoA [mitochondria] + FADH2 [mitochondria]. (No1), encoded by ACADM.
- 2.86369e-08 prot_Q9H845 [extracellular] + pmet_HMR_3142 [mitochondria] => (2E)-decenoyl-CoA [mitochondria] + FADH2 [mitochondria]. (No2), encoded by ACAD9.
- 2.38368e-06 prot_P40939 [extracellular] + pmet_HMR_3143 [mitochondria] => (S)-hydroxydecanoyl-CoA [mitochondria]. (No1), encoded by HADHA.
- 4.90167e-08 prot_P30084 [extracellular] + pmet_HMR_3143 [mitochondria] => (S)-hydroxydecanoyl-CoA [mitochondria]. (No2), encoded by ECHS1.
- 1.52877e-07 prot_Q99714 [extracellular] + pmet_HMR_3144 [mitochondria] => 3-oxodecanoyl-CoA [mitochondria] + H+ [mitochondria] + NADH [mitochondria]. (No1), encoded by HSD17B10.
- 2.38368e-06 prot_P40939 [extracellular] + pmet_HMR_3144 [mitochondria] => 3-oxodecanoyl-CoA [mitochondria] + H+ [mitochondria] + NADH [mitochondria]. (No2), encoded by HADHA.
- 1.52877e-07 prot_Q16836 [extracellular] + pmet_HMR_3144 [mitochondria] => 3-oxodecanoyl-CoA [mitochondria] + H+ [mitochondria] + NADH [mitochondria]. (No3), encoded by HADH.
- 2.38368e-06 prot_P40939 [extracellular] + pmet_HMR_3146 [mitochondria] => acetyl-CoA [mitochondria] + octanoyl-CoA [mitochondria]. (No1), encoded by HADHA.
- 1.87688e-05 prot_P55084 [extracellular] + pmet_HMR_3146 [mitochondria] => acetyl-CoA [mitochondria] + octanoyl-CoA [mitochondria]. (No2), encoded by HADHB.
- 1.87688e-05 prot_P42765 [extracellular] + pmet_HMR_3146 [mitochondria] => acetyl-CoA [mitochondria] + octanoyl-CoA [mitochondria]. (No3), encoded by ACAA2.
- 1.44676e-05 prot_P11310 [extracellular] + pmet_HMR_3149 [mitochondria] => (2E)-octenoyl-CoA [mitochondria] + FADH2 [mitochondria]. (No1), encoded by ACADM.
- 2.86369e-08 prot_Q9H845 [extracellular] + pmet_HMR_3149 [mitochondria] => (2E)-octenoyl-CoA [mitochondria] + FADH2 [mitochondria]. (No2), encoded by ACAD9.
- 2.38368e-06 prot_P40939 [extracellular] + pmet_HMR_3150 [mitochondria] => (S)-hydroxyoctanoyl-CoA [mitochondria]. (No1), encoded by HADHA.
- 4.90167e-08 prot_P30084 [extracellular] + pmet_HMR_3150 [mitochondria] => (S)-hydroxyoctanoyl-CoA [mitochondria]. (No2), encoded by ECHS1.
- 1.52877e-07 prot_Q99714 [extracellular] + pmet_HMR_3151 [mitochondria] => 3-oxooctanoyl-CoA [mitochondria] + H+ [mitochondria] + NADH [mitochondria]. (No1), encoded by HSD17B10.
- 2.38368e-06 prot_P40939 [extracellular] + pmet_HMR_3151 [mitochondria] => 3-oxooctanoyl-CoA [mitochondria] + H+ [mitochondria] + NADH [mitochondria]. (No2), encoded by HADHA.
- 1.52877e-07 prot_Q16836 [extracellular] + pmet_HMR_3151 [mitochondria] => 3-oxooctanoyl-CoA [mitochondria] + H+ [mitochondria] + NADH [mitochondria]. (No3), encoded by HADH.
- 2.38368e-06 prot_P40939 [extracellular] + pmet_HMR_3153 [mitochondria] => acetyl-CoA [mitochondria] + hexanoyl-CoA [mitochondria]. (No1), encoded by HADHA.
- 1.87688e-05 prot_P55084 [extracellular] + pmet_HMR_3153 [mitochondria] => acetyl-CoA [mitochondria] + hexanoyl-CoA [mitochondria]. (No2), encoded by HADHB.
- 1.87688e-05 prot_P42765 [extracellular] + pmet_HMR_3153 [mitochondria] => acetyl-CoA [mitochondria] + hexanoyl-CoA [mitochondria]. (No3), encoded by ACAA2.
- 2.38368e-06 prot_P40939 [extracellular] + pmet_HMR_3157 [mitochondria] => (S)-hydroxyhexanoyl-CoA [mitochondria]. (No1), encoded by HADHA.
- 4.90167e-08 prot_P30084 [extracellular] + pmet_HMR_3157 [mitochondria] => (S)-hydroxyhexanoyl-CoA [mitochondria]. (No2), encoded by ECHS1.
- 1.52877e-07 prot_Q99714 [extracellular] + pmet_HMR_3158 [mitochondria] => 3-oxohexanoyl-CoA [mitochondria] + H+ [mitochondria] + NADH [mitochondria]. (No1), encoded by HSD17B10.
- 2.38368e-06 prot_P40939 [extracellular] + pmet_HMR_3158 [mitochondria] => 3-oxohexanoyl-CoA [mitochondria] + H+ [mitochondria] + NADH [mitochondria]. (No2), encoded by HADHA.
- 1.52877e-07 prot_Q16836 [extracellular] + pmet_HMR_3158 [mitochondria] => 3-oxohexanoyl-CoA [mitochondria] + H+ [mitochondria] + NADH [mitochondria]. (No3), encoded by HADH.
- 2.38368e-06 prot_P40939 [extracellular] + pmet_HMR_3160 [mitochondria] => acetyl-CoA [mitochondria] + butyryl-CoA [mitochondria]. (No1), encoded by HADHA.
- 1.87688e-05 prot_P55084 [extracellular] + pmet_HMR_3160 [mitochondria] => acetyl-CoA [mitochondria] + butyryl-CoA [mitochondria]. (No2), encoded by HADHB.
- 1.87688e-05 prot_P42765 [extracellular] + pmet_HMR_3160 [mitochondria] => acetyl-CoA [mitochondria] + butyryl-CoA [mitochondria]. (No3), encoded by ACAA2.
- 1.87688e-05 prot_P09110 [extracellular] + pmet_HMR_3398 [mitochondria] => 7 acetyl-CoA [mitochondria] + 5 FADH2 [mitochondria] + 6 H+ [mitochondria] + 6 NADH [mitochondria]. (No1), encoded by ACAA1.
- 9.17263e-07 prot_Q99714 [extracellular] + pmet_HMR_3398 [mitochondria] => 7 acetyl-CoA [mitochondria] + 5 FADH2 [mitochondria] + 6 H+ [mitochondria] + 6 NADH [mitochondria]. (No2), encoded by HSD17B10.
- 6.82501e-06 prot_P49748 [extracellular] + pmet_HMR_3398 [mitochondria] => 7 acetyl-CoA [mitochondria] + 5 FADH2 [mitochondria] + 6 H+ [mitochondria] + 6 NADH [mitochondria]. (No3), encoded by ACADVL.
- 2.38368e-06 prot_P40939 [extracellular] + pmet_HMR_3398 [mitochondria] => 7 acetyl-CoA [mitochondria] + 5 FADH2 [mitochondria] + 6 H+ [mitochondria] + 6 NADH [mitochondria]. (No4), encoded by HADHA.
- 0.000123457 prot_P28330 [extracellular] + pmet_HMR_3398 [mitochondria] => 7 acetyl-CoA [mitochondria] + 5 FADH2 [mitochondria] + 6 H+ [mitochondria] + 6 NADH [mitochondria]. (No5), encoded by ACADL.
- 1.44676e-05 prot_P11310 [extracellular] + pmet_HMR_3398 [mitochondria] => 7 acetyl-CoA [mitochondria] + 5 FADH2 [mitochondria] + 6 H+ [mitochondria] + 6 NADH [mitochondria]. (No6), encoded by ACADM.
- 4.90167e-08 prot_P30084 [extracellular] + pmet_HMR_3398 [mitochondria] => 7 acetyl-CoA [mitochondria] + 5 FADH2 [mitochondria] + 6 H+ [mitochondria] + 6 NADH [mitochondria]. (No7), encoded by ECHS1.
- 1.87688e-05 prot_P55084 [extracellular] + pmet_HMR_3398 [mitochondria] => 7 acetyl-CoA [mitochondria] + 5 FADH2 [mitochondria] + 6 H+ [mitochondria] + 6 NADH [mitochondria]. (No8), encoded by HADHB.
- 9.17263e-07 prot_Q16836 [extracellular] + pmet_HMR_3398 [mitochondria] => 7 acetyl-CoA [mitochondria] + 5 FADH2 [mitochondria] + 6 H+ [mitochondria] + 6 NADH [mitochondria]. (No9), encoded by HADH.
- 1.87688e-05 prot_P42765 [extracellular] + pmet_HMR_3398 [mitochondria] => 7 acetyl-CoA [mitochondria] + 5 FADH2 [mitochondria] + 6 H+ [mitochondria] + 6 NADH [mitochondria]. (No10), encoded by ACAA2.
- 2.86369e-08 prot_Q9H845 [extracellular] + pmet_HMR_3398 [mitochondria] => 7 acetyl-CoA [mitochondria] + 5 FADH2 [mitochondria] + 6 H+ [mitochondria] + 6 NADH [mitochondria]. (No11), encoded by ACAD9.
- 1.87688e-05 prot_P09110 [extracellular] + pmet_HMR_3406 [mitochondria] => 9 acetyl-CoA [mitochondria] + 7 FADH2 [mitochondria] + 8 H+ [mitochondria] + 8 NADH [mitochondria]. (No1), encoded by ACAA1.
- 1.22302e-06 prot_Q99714 [extracellular] + pmet_HMR_3406 [mitochondria] => 9 acetyl-CoA [mitochondria] + 7 FADH2 [mitochondria] + 8 H+ [mitochondria] + 8 NADH [mitochondria]. (No2), encoded by HSD17B10.
- 6.82501e-06 prot_P49748 [extracellular] + pmet_HMR_3406 [mitochondria] => 9 acetyl-CoA [mitochondria] + 7 FADH2 [mitochondria] + 8 H+ [mitochondria] + 8 NADH [mitochondria]. (No3), encoded by ACADVL.
- 2.38368e-06 prot_P40939 [extracellular] + pmet_HMR_3406 [mitochondria] => 9 acetyl-CoA [mitochondria] + 7 FADH2 [mitochondria] + 8 H+ [mitochondria] + 8 NADH [mitochondria]. (No4), encoded by HADHA.
- 0.000123457 prot_P28330 [extracellular] + pmet_HMR_3406 [mitochondria] => 9 acetyl-CoA [mitochondria] + 7 FADH2 [mitochondria] + 8 H+ [mitochondria] + 8 NADH [mitochondria]. (No5), encoded by ACADL.
- 1.44676e-05 prot_P11310 [extracellular] + pmet_HMR_3406 [mitochondria] => 9 acetyl-CoA [mitochondria] + 7 FADH2 [mitochondria] + 8 H+ [mitochondria] + 8 NADH [mitochondria]. (No6), encoded by ACADM.
- 4.90167e-08 prot_P30084 [extracellular] + pmet_HMR_3406 [mitochondria] => 9 acetyl-CoA [mitochondria] + 7 FADH2 [mitochondria] + 8 H+ [mitochondria] + 8 NADH [mitochondria]. (No7), encoded by ECHS1.
- 1.87688e-05 prot_P55084 [extracellular] + pmet_HMR_3406 [mitochondria] => 9 acetyl-CoA [mitochondria] + 7 FADH2 [mitochondria] + 8 H+ [mitochondria] + 8 NADH [mitochondria]. (No8), encoded by HADHB.
- 1.22302e-06 prot_Q16836 [extracellular] + pmet_HMR_3406 [mitochondria] => 9 acetyl-CoA [mitochondria] + 7 FADH2 [mitochondria] + 8 H+ [mitochondria] + 8 NADH [mitochondria]. (No9), encoded by HADH.
- 1.87688e-05 prot_P42765 [extracellular] + pmet_HMR_3406 [mitochondria] => 9 acetyl-CoA [mitochondria] + 7 FADH2 [mitochondria] + 8 H+ [mitochondria] + 8 NADH [mitochondria]. (No10), encoded by ACAA2.
- 2.86369e-08 prot_Q9H845 [extracellular] + pmet_HMR_3406 [mitochondria] => 9 acetyl-CoA [mitochondria] + 7 FADH2 [mitochondria] + 8 H+ [mitochondria] + 8 NADH [mitochondria]. (No11), encoded by ACAD9.
- 1.87688e-05 prot_P09110 [extracellular] + pmet_HMR_3407 [mitochondria] => 9 acetyl-CoA [mitochondria] + 7 FADH2 [mitochondria] + 8 H+ [mitochondria] + 8 NADH [mitochondria]. (No1), encoded by ACAA1.
- 1.22302e-06 prot_Q99714 [extracellular] + pmet_HMR_3407 [mitochondria] => 9 acetyl-CoA [mitochondria] + 7 FADH2 [mitochondria] + 8 H+ [mitochondria] + 8 NADH [mitochondria]. (No2), encoded by HSD17B10.
- 6.82501e-06 prot_P49748 [extracellular] + pmet_HMR_3407 [mitochondria] => 9 acetyl-CoA [mitochondria] + 7 FADH2 [mitochondria] + 8 H+ [mitochondria] + 8 NADH [mitochondria]. (No3), encoded by ACADVL.
- 2.38368e-06 prot_P40939 [extracellular] + pmet_HMR_3407 [mitochondria] => 9 acetyl-CoA [mitochondria] + 7 FADH2 [mitochondria] + 8 H+ [mitochondria] + 8 NADH [mitochondria]. (No4), encoded by HADHA.
- 0.000123457 prot_P28330 [extracellular] + pmet_HMR_3407 [mitochondria] => 9 acetyl-CoA [mitochondria] + 7 FADH2 [mitochondria] + 8 H+ [mitochondria] + 8 NADH [mitochondria]. (No5), encoded by ACADL.
- 1.44676e-05 prot_P11310 [extracellular] + pmet_HMR_3407 [mitochondria] => 9 acetyl-CoA [mitochondria] + 7 FADH2 [mitochondria] + 8 H+ [mitochondria] + 8 NADH [mitochondria]. (No6), encoded by ACADM.
- 4.90167e-08 prot_P30084 [extracellular] + pmet_HMR_3407 [mitochondria] => 9 acetyl-CoA [mitochondria] + 7 FADH2 [mitochondria] + 8 H+ [mitochondria] + 8 NADH [mitochondria]. (No7), encoded by ECHS1.
- 1.87688e-05 prot_P55084 [extracellular] + pmet_HMR_3407 [mitochondria] => 9 acetyl-CoA [mitochondria] + 7 FADH2 [mitochondria] + 8 H+ [mitochondria] + 8 NADH [mitochondria]. (No8), encoded by HADHB.
- 1.22302e-06 prot_Q16836 [extracellular] + pmet_HMR_3407 [mitochondria] => 9 acetyl-CoA [mitochondria] + 7 FADH2 [mitochondria] + 8 H+ [mitochondria] + 8 NADH [mitochondria]. (No9), encoded by HADH.
- 1.87688e-05 prot_P42765 [extracellular] + pmet_HMR_3407 [mitochondria] => 9 acetyl-CoA [mitochondria] + 7 FADH2 [mitochondria] + 8 H+ [mitochondria] + 8 NADH [mitochondria]. (No10), encoded by ACAA2.
- 2.86369e-08 prot_Q9H845 [extracellular] + pmet_HMR_3407 [mitochondria] => 9 acetyl-CoA [mitochondria] + 7 FADH2 [mitochondria] + 8 H+ [mitochondria] + 8 NADH [mitochondria]. (No11), encoded by ACAD9.
- 1.87688e-05 prot_P09110 [extracellular] + pmet_HMR_3408 [mitochondria] => 9 acetyl-CoA [mitochondria] + 7 FADH2 [mitochondria] + 8 H+ [mitochondria] + 8 NADH [mitochondria]. (No1), encoded by ACAA1.
- 1.22302e-06 prot_Q99714 [extracellular] + pmet_HMR_3408 [mitochondria] => 9 acetyl-CoA [mitochondria] + 7 FADH2 [mitochondria] + 8 H+ [mitochondria] + 8 NADH [mitochondria]. (No2), encoded by HSD17B10.
- 6.82501e-06 prot_P49748 [extracellular] + pmet_HMR_3408 [mitochondria] => 9 acetyl-CoA [mitochondria] + 7 FADH2 [mitochondria] + 8 H+ [mitochondria] + 8 NADH [mitochondria]. (No3), encoded by ACADVL.
- 2.38368e-06 prot_P40939 [extracellular] + pmet_HMR_3408 [mitochondria] => 9 acetyl-CoA [mitochondria] + 7 FADH2 [mitochondria] + 8 H+ [mitochondria] + 8 NADH [mitochondria]. (No4), encoded by HADHA.
- 0.000123457 prot_P28330 [extracellular] + pmet_HMR_3408 [mitochondria] => 9 acetyl-CoA [mitochondria] + 7 FADH2 [mitochondria] + 8 H+ [mitochondria] + 8 NADH [mitochondria]. (No5), encoded by ACADL.
- 1.44676e-05 prot_P11310 [extracellular] + pmet_HMR_3408 [mitochondria] => 9 acetyl-CoA [mitochondria] + 7 FADH2 [mitochondria] + 8 H+ [mitochondria] + 8 NADH [mitochondria]. (No6), encoded by ACADM.
- 4.90167e-08 prot_P30084 [extracellular] + pmet_HMR_3408 [mitochondria] => 9 acetyl-CoA [mitochondria] + 7 FADH2 [mitochondria] + 8 H+ [mitochondria] + 8 NADH [mitochondria]. (No7), encoded by ECHS1.
- 1.87688e-05 prot_P55084 [extracellular] + pmet_HMR_3408 [mitochondria] => 9 acetyl-CoA [mitochondria] + 7 FADH2 [mitochondria] + 8 H+ [mitochondria] + 8 NADH [mitochondria]. (No8), encoded by HADHB.
- 1.22302e-06 prot_Q16836 [extracellular] + pmet_HMR_3408 [mitochondria] => 9 acetyl-CoA [mitochondria] + 7 FADH2 [mitochondria] + 8 H+ [mitochondria] + 8 NADH [mitochondria]. (No9), encoded by HADH.
- 1.87688e-05 prot_P42765 [extracellular] + pmet_HMR_3408 [mitochondria] => 9 acetyl-CoA [mitochondria] + 7 FADH2 [mitochondria] + 8 H+ [mitochondria] + 8 NADH [mitochondria]. (No10), encoded by ACAA2.
- 2.86369e-08 prot_Q9H845 [extracellular] + pmet_HMR_3408 [mitochondria] => 9 acetyl-CoA [mitochondria] + 7 FADH2 [mitochondria] + 8 H+ [mitochondria] + 8 NADH [mitochondria]. (No11), encoded by ACAD9.
- 1.87688e-05 prot_P09110 [extracellular] + pmet_HMR_3409 [mitochondria] => 9 acetyl-CoA [mitochondria] + 6 FADH2 [mitochondria] + 8 H+ [mitochondria] + 8 NADH [mitochondria]. (No1), encoded by ACAA1.
- 1.22302e-06 prot_Q99714 [extracellular] + pmet_HMR_3409 [mitochondria] => 9 acetyl-CoA [mitochondria] + 6 FADH2 [mitochondria] + 8 H+ [mitochondria] + 8 NADH [mitochondria]. (No2), encoded by HSD17B10.
- 6.82501e-06 prot_P49748 [extracellular] + pmet_HMR_3409 [mitochondria] => 9 acetyl-CoA [mitochondria] + 6 FADH2 [mitochondria] + 8 H+ [mitochondria] + 8 NADH [mitochondria]. (No3), encoded by ACADVL.
- 2.38368e-06 prot_P40939 [extracellular] + pmet_HMR_3409 [mitochondria] => 9 acetyl-CoA [mitochondria] + 6 FADH2 [mitochondria] + 8 H+ [mitochondria] + 8 NADH [mitochondria]. (No4), encoded by HADHA.
- 0.000123457 prot_P28330 [extracellular] + pmet_HMR_3409 [mitochondria] => 9 acetyl-CoA [mitochondria] + 6 FADH2 [mitochondria] + 8 H+ [mitochondria] + 8 NADH [mitochondria]. (No5), encoded by ACADL.
- 1.44676e-05 prot_P11310 [extracellular] + pmet_HMR_3409 [mitochondria] => 9 acetyl-CoA [mitochondria] + 6 FADH2 [mitochondria] + 8 H+ [mitochondria] + 8 NADH [mitochondria]. (No6), encoded by ACADM.
- 4.90167e-08 prot_P30084 [extracellular] + pmet_HMR_3409 [mitochondria] => 9 acetyl-CoA [mitochondria] + 6 FADH2 [mitochondria] + 8 H+ [mitochondria] + 8 NADH [mitochondria]. (No7), encoded by ECHS1.
- 1.87688e-05 prot_P55084 [extracellular] + pmet_HMR_3409 [mitochondria] => 9 acetyl-CoA [mitochondria] + 6 FADH2 [mitochondria] + 8 H+ [mitochondria] + 8 NADH [mitochondria]. (No8), encoded by HADHB.
- 1.22302e-06 prot_Q16836 [extracellular] + pmet_HMR_3409 [mitochondria] => 9 acetyl-CoA [mitochondria] + 6 FADH2 [mitochondria] + 8 H+ [mitochondria] + 8 NADH [mitochondria]. (No9), encoded by HADH.
- 1.87688e-05 prot_P42765 [extracellular] + pmet_HMR_3409 [mitochondria] => 9 acetyl-CoA [mitochondria] + 6 FADH2 [mitochondria] + 8 H+ [mitochondria] + 8 NADH [mitochondria]. (No10), encoded by ACAA2.
- 2.86369e-08 prot_Q9H845 [extracellular] + pmet_HMR_3409 [mitochondria] => 9 acetyl-CoA [mitochondria] + 6 FADH2 [mitochondria] + 8 H+ [mitochondria] + 8 NADH [mitochondria]. (No11), encoded by ACAD9.
- 1.87688e-05 prot_P09110 [extracellular] + pmet_HMR_3411 [mitochondria] => 10 acetyl-CoA [mitochondria] + 8 FADH2 [mitochondria] + 9 H+ [mitochondria] + 9 NADH [mitochondria]. (No1), encoded by ACAA1.
- 1.37589e-06 prot_Q99714 [extracellular] + pmet_HMR_3411 [mitochondria] => 10 acetyl-CoA [mitochondria] + 8 FADH2 [mitochondria] + 9 H+ [mitochondria] + 9 NADH [mitochondria]. (No2), encoded by HSD17B10.
- 6.82501e-06 prot_P49748 [extracellular] + pmet_HMR_3411 [mitochondria] => 10 acetyl-CoA [mitochondria] + 8 FADH2 [mitochondria] + 9 H+ [mitochondria] + 9 NADH [mitochondria]. (No3), encoded by ACADVL.
- 2.38368e-06 prot_P40939 [extracellular] + pmet_HMR_3411 [mitochondria] => 10 acetyl-CoA [mitochondria] + 8 FADH2 [mitochondria] + 9 H+ [mitochondria] + 9 NADH [mitochondria]. (No4), encoded by HADHA.
- 0.000123457 prot_P28330 [extracellular] + pmet_HMR_3411 [mitochondria] => 10 acetyl-CoA [mitochondria] + 8 FADH2 [mitochondria] + 9 H+ [mitochondria] + 9 NADH [mitochondria]. (No5), encoded by ACADL.
- 1.44676e-05 prot_P11310 [extracellular] + pmet_HMR_3411 [mitochondria] => 10 acetyl-CoA [mitochondria] + 8 FADH2 [mitochondria] + 9 H+ [mitochondria] + 9 NADH [mitochondria]. (No6), encoded by ACADM.
- 4.90167e-08 prot_P30084 [extracellular] + pmet_HMR_3411 [mitochondria] => 10 acetyl-CoA [mitochondria] + 8 FADH2 [mitochondria] + 9 H+ [mitochondria] + 9 NADH [mitochondria]. (No7), encoded by ECHS1.
- 1.87688e-05 prot_P55084 [extracellular] + pmet_HMR_3411 [mitochondria] => 10 acetyl-CoA [mitochondria] + 8 FADH2 [mitochondria] + 9 H+ [mitochondria] + 9 NADH [mitochondria]. (No8), encoded by HADHB.
- 1.37589e-06 prot_Q16836 [extracellular] + pmet_HMR_3411 [mitochondria] => 10 acetyl-CoA [mitochondria] + 8 FADH2 [mitochondria] + 9 H+ [mitochondria] + 9 NADH [mitochondria]. (No9), encoded by HADH.
- 1.87688e-05 prot_P42765 [extracellular] + pmet_HMR_3411 [mitochondria] => 10 acetyl-CoA [mitochondria] + 8 FADH2 [mitochondria] + 9 H+ [mitochondria] + 9 NADH [mitochondria]. (No10), encoded by ACAA2.
- 2.86369e-08 prot_Q9H845 [extracellular] + pmet_HMR_3411 [mitochondria] => 10 acetyl-CoA [mitochondria] + 8 FADH2 [mitochondria] + 9 H+ [mitochondria] + 9 NADH [mitochondria]. (No11), encoded by ACAD9.
- 1.87688e-05 prot_P09110 [extracellular] + pmet_HMR_3413 [mitochondria] => 10 acetyl-CoA [mitochondria] + 7 FADH2 [mitochondria] + 9 H+ [mitochondria] + 9 NADH [mitochondria]. (No1), encoded by ACAA1.
- 1.37589e-06 prot_Q99714 [extracellular] + pmet_HMR_3413 [mitochondria] => 10 acetyl-CoA [mitochondria] + 7 FADH2 [mitochondria] + 9 H+ [mitochondria] + 9 NADH [mitochondria]. (No2), encoded by HSD17B10.
- 6.82501e-06 prot_P49748 [extracellular] + pmet_HMR_3413 [mitochondria] => 10 acetyl-CoA [mitochondria] + 7 FADH2 [mitochondria] + 9 H+ [mitochondria] + 9 NADH [mitochondria]. (No3), encoded by ACADVL.
- 2.38368e-06 prot_P40939 [extracellular] + pmet_HMR_3413 [mitochondria] => 10 acetyl-CoA [mitochondria] + 7 FADH2 [mitochondria] + 9 H+ [mitochondria] + 9 NADH [mitochondria]. (No4), encoded by HADHA.
- 0.000123457 prot_P28330 [extracellular] + pmet_HMR_3413 [mitochondria] => 10 acetyl-CoA [mitochondria] + 7 FADH2 [mitochondria] + 9 H+ [mitochondria] + 9 NADH [mitochondria]. (No5), encoded by ACADL.
- 1.44676e-05 prot_P11310 [extracellular] + pmet_HMR_3413 [mitochondria] => 10 acetyl-CoA [mitochondria] + 7 FADH2 [mitochondria] + 9 H+ [mitochondria] + 9 NADH [mitochondria]. (No6), encoded by ACADM.
- 4.90167e-08 prot_P30084 [extracellular] + pmet_HMR_3413 [mitochondria] => 10 acetyl-CoA [mitochondria] + 7 FADH2 [mitochondria] + 9 H+ [mitochondria] + 9 NADH [mitochondria]. (No7), encoded by ECHS1.
- 1.87688e-05 prot_P55084 [extracellular] + pmet_HMR_3413 [mitochondria] => 10 acetyl-CoA [mitochondria] + 7 FADH2 [mitochondria] + 9 H+ [mitochondria] + 9 NADH [mitochondria]. (No8), encoded by HADHB.
- 1.37589e-06 prot_Q16836 [extracellular] + pmet_HMR_3413 [mitochondria] => 10 acetyl-CoA [mitochondria] + 7 FADH2 [mitochondria] + 9 H+ [mitochondria] + 9 NADH [mitochondria]. (No9), encoded by HADH.
- 1.87688e-05 prot_P42765 [extracellular] + pmet_HMR_3413 [mitochondria] => 10 acetyl-CoA [mitochondria] + 7 FADH2 [mitochondria] + 9 H+ [mitochondria] + 9 NADH [mitochondria]. (No10), encoded by ACAA2.
- 2.86369e-08 prot_Q9H845 [extracellular] + pmet_HMR_3413 [mitochondria] => 10 acetyl-CoA [mitochondria] + 7 FADH2 [mitochondria] + 9 H+ [mitochondria] + 9 NADH [mitochondria]. (No11), encoded by ACAD9.
- 1.87688e-05 prot_P09110 [extracellular] + pmet_HMR_3414 [mitochondria] => 10 acetyl-CoA [mitochondria] + 6 FADH2 [mitochondria] + 9 H+ [mitochondria] + 9 NADH [mitochondria]. (No1), encoded by ACAA1.
- 1.37589e-06 prot_Q99714 [extracellular] + pmet_HMR_3414 [mitochondria] => 10 acetyl-CoA [mitochondria] + 6 FADH2 [mitochondria] + 9 H+ [mitochondria] + 9 NADH [mitochondria]. (No2), encoded by HSD17B10.
- 6.82501e-06 prot_P49748 [extracellular] + pmet_HMR_3414 [mitochondria] => 10 acetyl-CoA [mitochondria] + 6 FADH2 [mitochondria] + 9 H+ [mitochondria] + 9 NADH [mitochondria]. (No3), encoded by ACADVL.
- 2.38368e-06 prot_P40939 [extracellular] + pmet_HMR_3414 [mitochondria] => 10 acetyl-CoA [mitochondria] + 6 FADH2 [mitochondria] + 9 H+ [mitochondria] + 9 NADH [mitochondria]. (No4), encoded by HADHA.
- 0.000123457 prot_P28330 [extracellular] + pmet_HMR_3414 [mitochondria] => 10 acetyl-CoA [mitochondria] + 6 FADH2 [mitochondria] + 9 H+ [mitochondria] + 9 NADH [mitochondria]. (No5), encoded by ACADL.
- 1.44676e-05 prot_P11310 [extracellular] + pmet_HMR_3414 [mitochondria] => 10 acetyl-CoA [mitochondria] + 6 FADH2 [mitochondria] + 9 H+ [mitochondria] + 9 NADH [mitochondria]. (No6), encoded by ACADM.
- 4.90167e-08 prot_P30084 [extracellular] + pmet_HMR_3414 [mitochondria] => 10 acetyl-CoA [mitochondria] + 6 FADH2 [mitochondria] + 9 H+ [mitochondria] + 9 NADH [mitochondria]. (No7), encoded by ECHS1.
- 1.87688e-05 prot_P55084 [extracellular] + pmet_HMR_3414 [mitochondria] => 10 acetyl-CoA [mitochondria] + 6 FADH2 [mitochondria] + 9 H+ [mitochondria] + 9 NADH [mitochondria]. (No8), encoded by HADHB.
- 1.37589e-06 prot_Q16836 [extracellular] + pmet_HMR_3414 [mitochondria] => 10 acetyl-CoA [mitochondria] + 6 FADH2 [mitochondria] + 9 H+ [mitochondria] + 9 NADH [mitochondria]. (No9), encoded by HADH.
- 1.87688e-05 prot_P42765 [extracellular] + pmet_HMR_3414 [mitochondria] => 10 acetyl-CoA [mitochondria] + 6 FADH2 [mitochondria] + 9 H+ [mitochondria] + 9 NADH [mitochondria]. (No10), encoded by ACAA2.
- 2.86369e-08 prot_Q9H845 [extracellular] + pmet_HMR_3414 [mitochondria] => 10 acetyl-CoA [mitochondria] + 6 FADH2 [mitochondria] + 9 H+ [mitochondria] + 9 NADH [mitochondria]. (No11), encoded by ACAD9.
- 1.87688e-05 prot_P09110 [extracellular] + pmet_HMR_3416 [mitochondria] => 11 acetyl-CoA [mitochondria] + 9 FADH2 [mitochondria] + 10 H+ [mitochondria] + 10 NADH [mitochondria]. (No1), encoded by ACAA1.
- 1.52877e-06 prot_Q99714 [extracellular] + pmet_HMR_3416 [mitochondria] => 11 acetyl-CoA [mitochondria] + 9 FADH2 [mitochondria] + 10 H+ [mitochondria] + 10 NADH [mitochondria]. (No2), encoded by HSD17B10.
- 6.82501e-06 prot_P49748 [extracellular] + pmet_HMR_3416 [mitochondria] => 11 acetyl-CoA [mitochondria] + 9 FADH2 [mitochondria] + 10 H+ [mitochondria] + 10 NADH [mitochondria]. (No3), encoded by ACADVL.
- 2.38368e-06 prot_P40939 [extracellular] + pmet_HMR_3416 [mitochondria] => 11 acetyl-CoA [mitochondria] + 9 FADH2 [mitochondria] + 10 H+ [mitochondria] + 10 NADH [mitochondria]. (No4), encoded by HADHA.
- 0.000123457 prot_P28330 [extracellular] + pmet_HMR_3416 [mitochondria] => 11 acetyl-CoA [mitochondria] + 9 FADH2 [mitochondria] + 10 H+ [mitochondria] + 10 NADH [mitochondria]. (No5), encoded by ACADL.
- 1.44676e-05 prot_P11310 [extracellular] + pmet_HMR_3416 [mitochondria] => 11 acetyl-CoA [mitochondria] + 9 FADH2 [mitochondria] + 10 H+ [mitochondria] + 10 NADH [mitochondria]. (No6), encoded by ACADM.
- 4.90167e-08 prot_P30084 [extracellular] + pmet_HMR_3416 [mitochondria] => 11 acetyl-CoA [mitochondria] + 9 FADH2 [mitochondria] + 10 H+ [mitochondria] + 10 NADH [mitochondria]. (No7), encoded by ECHS1.
- 1.87688e-05 prot_P55084 [extracellular] + pmet_HMR_3416 [mitochondria] => 11 acetyl-CoA [mitochondria] + 9 FADH2 [mitochondria] + 10 H+ [mitochondria] + 10 NADH [mitochondria]. (No8), encoded by HADHB.
- 1.52877e-06 prot_Q16836 [extracellular] + pmet_HMR_3416 [mitochondria] => 11 acetyl-CoA [mitochondria] + 9 FADH2 [mitochondria] + 10 H+ [mitochondria] + 10 NADH [mitochondria]. (No9), encoded by HADH.
- 1.87688e-05 prot_P42765 [extracellular] + pmet_HMR_3416 [mitochondria] => 11 acetyl-CoA [mitochondria] + 9 FADH2 [mitochondria] + 10 H+ [mitochondria] + 10 NADH [mitochondria]. (No10), encoded by ACAA2.
- 2.86369e-08 prot_Q9H845 [extracellular] + pmet_HMR_3416 [mitochondria] => 11 acetyl-CoA [mitochondria] + 9 FADH2 [mitochondria] + 10 H+ [mitochondria] + 10 NADH [mitochondria]. (No11), encoded by ACAD9.
- 1.87688e-05 prot_P09110 [extracellular] + pmet_HMR_3421 [mitochondria] => 11 acetyl-CoA [mitochondria] + 6 FADH2 [mitochondria] + 10 H+ [mitochondria] + 10 NADH [mitochondria]. (No1), encoded by ACAA1.
- 1.52877e-06 prot_Q99714 [extracellular] + pmet_HMR_3421 [mitochondria] => 11 acetyl-CoA [mitochondria] + 6 FADH2 [mitochondria] + 10 H+ [mitochondria] + 10 NADH [mitochondria]. (No2), encoded by HSD17B10.
- 6.82501e-06 prot_P49748 [extracellular] + pmet_HMR_3421 [mitochondria] => 11 acetyl-CoA [mitochondria] + 6 FADH2 [mitochondria] + 10 H+ [mitochondria] + 10 NADH [mitochondria]. (No3), encoded by ACADVL.
- 2.38368e-06 prot_P40939 [extracellular] + pmet_HMR_3421 [mitochondria] => 11 acetyl-CoA [mitochondria] + 6 FADH2 [mitochondria] + 10 H+ [mitochondria] + 10 NADH [mitochondria]. (No4), encoded by HADHA.
- 0.000123457 prot_P28330 [extracellular] + pmet_HMR_3421 [mitochondria] => 11 acetyl-CoA [mitochondria] + 6 FADH2 [mitochondria] + 10 H+ [mitochondria] + 10 NADH [mitochondria]. (No5), encoded by ACADL.
- 1.44676e-05 prot_P11310 [extracellular] + pmet_HMR_3421 [mitochondria] => 11 acetyl-CoA [mitochondria] + 6 FADH2 [mitochondria] + 10 H+ [mitochondria] + 10 NADH [mitochondria]. (No6), encoded by ACADM.
- 4.90167e-08 prot_P30084 [extracellular] + pmet_HMR_3421 [mitochondria] => 11 acetyl-CoA [mitochondria] + 6 FADH2 [mitochondria] + 10 H+ [mitochondria] + 10 NADH [mitochondria]. (No7), encoded by ECHS1.
- 1.87688e-05 prot_P55084 [extracellular] + pmet_HMR_3421 [mitochondria] => 11 acetyl-CoA [mitochondria] + 6 FADH2 [mitochondria] + 10 H+ [mitochondria] + 10 NADH [mitochondria]. (No8), encoded by HADHB.
- 1.52877e-06 prot_Q16836 [extracellular] + pmet_HMR_3421 [mitochondria] => 11 acetyl-CoA [mitochondria] + 6 FADH2 [mitochondria] + 10 H+ [mitochondria] + 10 NADH [mitochondria]. (No9), encoded by HADH.
- 1.87688e-05 prot_P42765 [extracellular] + pmet_HMR_3421 [mitochondria] => 11 acetyl-CoA [mitochondria] + 6 FADH2 [mitochondria] + 10 H+ [mitochondria] + 10 NADH [mitochondria]. (No10), encoded by ACAA2.
- 2.86369e-08 prot_Q9H845 [extracellular] + pmet_HMR_3421 [mitochondria] => 11 acetyl-CoA [mitochondria] + 6 FADH2 [mitochondria] + 10 H+ [mitochondria] + 10 NADH [mitochondria]. (No11), encoded by ACAD9.
- 1.87688e-05 prot_P09110 [extracellular] + pmet_HMR_3422 [mitochondria] => 11 acetyl-CoA [mitochondria] + 5 FADH2 [mitochondria] + 10 H+ [mitochondria] + 10 NADH [mitochondria]. (No1), encoded by ACAA1.
- 1.52877e-06 prot_Q99714 [extracellular] + pmet_HMR_3422 [mitochondria] => 11 acetyl-CoA [mitochondria] + 5 FADH2 [mitochondria] + 10 H+ [mitochondria] + 10 NADH [mitochondria]. (No2), encoded by HSD17B10.
- 6.82501e-06 prot_P49748 [extracellular] + pmet_HMR_3422 [mitochondria] => 11 acetyl-CoA [mitochondria] + 5 FADH2 [mitochondria] + 10 H+ [mitochondria] + 10 NADH [mitochondria]. (No3), encoded by ACADVL.
- 2.38368e-06 prot_P40939 [extracellular] + pmet_HMR_3422 [mitochondria] => 11 acetyl-CoA [mitochondria] + 5 FADH2 [mitochondria] + 10 H+ [mitochondria] + 10 NADH [mitochondria]. (No4), encoded by HADHA.
- 0.000123457 prot_P28330 [extracellular] + pmet_HMR_3422 [mitochondria] => 11 acetyl-CoA [mitochondria] + 5 FADH2 [mitochondria] + 10 H+ [mitochondria] + 10 NADH [mitochondria]. (No5), encoded by ACADL.